Reactions with no subsystem in Pseudomonas putida KT2440 (part 3 of 4)
Subsystem of Generated from BioCyc Pathway/Genome Database (SystemsBioinformatics/pub-data), a genome-scale metabolic model of Pseudomonas putida KT2440. It holds 631 reactions and 420 genes.

316. RXN-14883
   aldehydo-D-ribose <-> D-ribopyranose  (CCO-CYTOSOL)
   Note: BIOCYC: RXN-14883

317. 4.1.1.75-RXN
   5-guanidino-2-oxopentanoate + H+ <-> 4-guanidinobutyraldehyde + CO2  (CCO-CYTOSOL)
   Genes: PP_3723
   Note: BIOCYC: 4.1.1.75-RXN

318. 1.2.1.54-RXN
   4-guanidinobutyraldehyde + NAD+ + H2O <-> 4-guanidinobutanoate + NADH + 2 H+  (CCO-CYTOSOL)
   Genes: (PP_1481) or (PP_5278)
   Note: BIOCYC: 1.2.1.54-RXN

319. RXN-1241-CONIFERYL-ALDEHYDE/NAD/WATER//FERULIC-ACID/NADH/PROTON.55., EC 1.2.1.68
   coniferaldehyde + NAD+ + H2O <-> ferulate + NADH + 2 H+  (CCO-CYTOSOL)
   Genes: PP_5120
   Note: BIOCYC: RXN-1241

320. RXN-1241-CONIFERYL-ALDEHYDE/NADP/WATER//FERULIC-ACID/NADPH/PROTON.57., EC 1.2.1.68
   coniferaldehyde + NADP+ + H2O <-> ferulate + NADPH + 2 H+  (CCO-CYTOSOL)
   Genes: PP_5120
   Note: BIOCYC: RXN-1241

321. 7-methylguanine transfer ribonucleate methylase, EC 2.1.1.33
   a guanine46 in tRNA + S-adenosyl-L-methionine -> an N7-methylguanine46 in tRNA + S-adenosyl-L-homocysteine  (CCO-CYTOSOL)
   Genes: PP_5103
   Note: BIOCYC: TRNA-GUANINE-N7--METHYLTRANSFERASE-RXN

322. (S)-piperazine-2-carboxamide amidohydrolase, EC 3.5.1.101
   (S)-piperazine-2-carboxamide + H2O <-> (S)-piperazine-2-carboxylate + ammonium  (CCO-CYTOSOL)
   Genes: PP_3645
   Note: BIOCYC: RXN-13714

323. (S)-piperidine-2-carboxamide amidohydrolase, EC 3.5.1.101
   (R,S)-piperidine-2-carboxamide + H+ + H2O <-> L-pipecolate + ammonium  (CCO-CYTOSOL)
   Genes: PP_3645
   Note: BIOCYC: RXN-10757

324. NADPH2:quinone reductase, EC 1.6.5.5
   2 a quinone + NADPH + H+ -> 2 a semiquinone + NADP+  (CCO-CYTOSOL)
   Genes: (PP_0072) or (PP_3606)
   Note: BIOCYC: QOR-RXN

325. Nucleoside triphosphate pyrophosphorylase (dttp), EC 3.6.1.9
   dTTP + H2O <-> dTMP + diphosphate + H+  (CCO-CYTOSOL)
   Genes: (PP_5100) or (PP_1657)
   Note: BIOCYC: RXN0-5107

326. 6.3.1.10-RXN
   (R)-1-aminopropan-2-ol + adenosylcobyrate + ATP -> adenosylcobinamide + ADP + H+ + phosphate  (CCO-CYTOSOL)
   Genes: (PP_1675) or (PP_1676)
   Note: BIOCYC: 6.3.1.10-RXN

327. 2.7.1.156-RXN-ITP/ADENOSYLCOBINAMIDE//ADENOSYLCOBINAMIDE-P/IDP/PROTON.56.
   adenosylcobinamide + ITP -> IDP + adenosyl-cobinamide phosphate + H+  (CCO-CYTOSOL)
   Genes: PP_1678
   Note: BIOCYC: 2.7.1.156-RXN

328. RXN66-546-4-HYDROXY-L-PROLINE/NAD//PYRROLINE-HYDROXY-CARBOXYLATE/NADH/PROTON.67., EC 1.5.1.2
   (3R,5S)-3-hydroxy-1-pyrroline-5-carboxylate + NADH + 2 H+ -> trans-4-hydroxy-L-proline + NAD+  (CCO-CYTOSOL)
   Genes: (PP_3778) or (PP_5095)
   Note: BIOCYC: RXN66-546

329. RXN66-546-4-HYDROXY-L-PROLINE/NADP//PYRROLINE-HYDROXY-CARBOXYLATE/NADPH/PROTON.69., EC 1.5.1.2
   (3R,5S)-3-hydroxy-1-pyrroline-5-carboxylate + NADPH + 2 H+ -> trans-4-hydroxy-L-proline + NADP+  (CCO-CYTOSOL)
   Genes: (PP_3778) or (PP_5095)
   Note: BIOCYC: RXN66-546

330. 4.1.1.81-RXN
   L-threonine 3-O-phosphate + H+ <-> (R)-1-amino-2-propanol O-2-phosphate + CO2  (CCO-CYTOSOL)
   Genes: PP_1676
   Note: BIOCYC: 4.1.1.81-RXN

331. RXN-19365
   adenosylcob(III)alamin-[corrinoid adenosyltranferase] + an apo-[''base-off/His-on'' B12-enzyme] + H+ -> a holo-[''base-off/His-on'' B12-enzyme] + a  (CCO-CYTOSOL)
   Genes: (PP_1349) or (PP_1672)
   Note: BIOCYC: RXN-19365

332. RXN-19368, EC 2.5.1.17
   2 cob(II)alamin-[CblC-CblD complex] + 2 an apo-[''base-off/His-on'' B12-enzyme] + a [reduced flavoprotein] + 2 ATP -> 2 a [cyanocobalamin reductase CblC] + 2 a [cobalamin trafficking protein CblD] + 2 a holo-[''base-off/His-on'' B12-enzyme] + 2 triphosphate + an [oxidized flavoprotein]  (CCO-CYTOSOL)
   Genes: (PP_1349) or (PP_1672)
   Note: BIOCYC: RXN-19368

333. 4-HYDROXYBENZOATE-3-MONOOXYGENASE-RXN, EC 1.14.13.2
   4-hydroxybenzoate + NADPH + oxygen + H+ -> protocatechuate + NADP+ + H2O  (CCO-CYTOSOL)
   Genes: PP_3537
   Note: BIOCYC: 4-HYDROXYBENZOATE-3-MONOOXYGENASE-RXN

334. RXN-19369, EC 2.5.1.17
   2 an apo-methylmalonyl-CoA mutase + 2 cob(II)alamin-[CblC-CblD complex] + a [reduced flavoprotein] + 2 ATP -> 2 adenosylcobalamine-[methylmalonyl-CoA mutase] + 2 a [cyanocobalamin reductase CblC] + 2 a [cobalamin trafficking protein CblD] + 2 triphosphate + an [oxidized flavoprotein]  (CCO-CYTOSOL)
   Genes: (PP_1349) or (PP_1672)
   Note: BIOCYC: RXN-19369

335. S-adenosyl-L-methionine:tRNA (adenine22-N1)-methyltransferase, EC 2.1.1.217
   an adenine22 in tRNA + S-adenosyl-L-methionine -> N1-methyladenine22 in tRNA + S-adenosyl-L-homocysteine + H+  (CCO-CYTOSOL)
   Genes: PP_3495
   Note: BIOCYC: RXN-12472

336. S-adenosyl-L-methionine:fatty-acid O-methyltransferase, EC 2.1.1.15
   a fatty acid + S-adenosyl-L-methionine -> a fatty acid-methyl ester + S-adenosyl-L-homocysteine  (CCO-CYTOSOL)
   Genes: PP_5365
   Note: BIOCYC: FATTY-ACID-O-METHYLTRANSFERASE-RXN

337. RXN-19335, EC 2.5.1.17
   2 cob(II)alamin + a [reduced flavoprotein] + 2 ATP -> 2 adenosylcobalamin + 2 triphosphate + an [oxidized flavoprotein] + 2 H+  (CCO-CYTOSOL)
   Genes: (PP_1349) or (PP_1672)
   Note: BIOCYC: RXN-19335

338. 3PGAREARR-RXN, EC 5.4.2.12
   2-phospho-D-glycerate <-> 3-phospho-D-glycerate  (CCO-CYTOSOL)
   Genes: PP_5056
   Note: BIOCYC: 3PGAREARR-RXN

339. S-adenosyl-L-methionine:tRNA (cytidine34/5-carboxymethylaminomethyluridine34-2'-O)-methyltransferase, EC 2.1.1.207
   a cytidine34 in tRNA + S-adenosyl-L-methionine -> a 2'-O-methylcytidine34 in tRNA + S-adenosyl-L-homocysteine + H+  (CCO-CYTOSOL)
   Genes: PP_5052
   Note: BIOCYC: RXN-11860

340. S-adenosyl-L-methionine:tRNA (cytidine34/5-carboxymethylaminomethyluridine34-2'-O)-methyltransferase, EC 2.1.1.207
   a 5-carboxymethylaminomethyluridine34 in tRNALeu + S-adenosyl-L-methionine -> a 5-carboxymethylaminomethyl-2'-O-methyluridine34 in tRNALeu + S-adenosyl-L-homocysteine + H+  (CCO-CYTOSOL)
   Genes: PP_5052
   Note: BIOCYC: RXN-11865

341. BUTYRATE--COA-LIGASE-RXN-CPD-16942/ATP/CO-A//CPD-13534/AMP/PPI.38., EC 6.2.1.2
   4-oxopentanoate + ATP + CoA -> 3-oxopentanoyl-CoA + AMP + diphosphate  (CCO-CYTOSOL)
   Genes: PP_3458
   Note: BIOCYC: BUTYRATE--COA-LIGASE-RXN

342. BUTYRATE--COA-LIGASE-RXN-ARACHIDIC_ACID/ATP/CO-A//CPD-9965/AMP/PPI.42., EC 6.2.1.2
   arachidate + ATP + CoA -> icosanoyl-CoA + AMP + diphosphate  (CCO-CYTOSOL)
   Genes: PP_3458
   Note: BIOCYC: BUTYRATE--COA-LIGASE-RXN

343. ACYLCOADEHYDROG-RXN-CPD-9965/ETF-Oxidized/PROTON//CPD-14928/ETF-Reduced.52., EC 1.3.8.-
   an oxidized electron-transfer flavoprotein + icosanoyl-CoA + H+ -> a reduced electron-transfer flavoprotein + phytenoyl-CoA  (CCO-CYTOSOL)
   Genes: (PP_0368) or (PP_2039) or (PP_2048) or (PP_2216) or (PP_2437) or (PP_2762) or (PP_3226) or (PP_3259) or (PP_3354) or (PP_3492) or (PP_3638) or (PP_3725) or (PP_4780)
   Note: BIOCYC: ACYLCOADEHYDROG-RXN

344. TRANS-2-ENOYL-COA-REDUCTASE-NAD+-RXN-CPD-9965/NAD//CPD-14928/NADH/PROTON.36., EC 1.3.1.44
   phytenoyl-CoA + NADH + H+ -> icosanoyl-CoA + NAD+  (CCO-CYTOSOL)
   Genes: PP_4635
   Note: BIOCYC: TRANS-2-ENOYL-COA-REDUCTASE-NAD+-RXN

345. 1.5.5.1-RXN-ETF-Reduced/UBIQUINONE-8//ETF-Oxidized/CPD-9956/PROTON.55.
   a reduced electron-transfer flavoprotein + ubiquinone-8 <-> an oxidized electron-transfer flavoprotein + ubiquinol-8 + H+  (CCO-CYTOSOL)
   Genes: PP_4203
   Note: BIOCYC: 1.5.5.1-RXN

346. 1.5.5.1-RXN-YEAST
   ubiquinone-6 + a reduced electron-transfer flavoprotein <-> ubiquinol-6 + an oxidized electron-transfer flavoprotein + H+  (CCO-CYTOSOL)
   Genes: PP_4203
   Note: BIOCYC: 1.5.5.1-RXN-YEAST

347. glutaryl coenzyme A dehydrogenase, EC 1.3.8.6
   glutaryl-CoA + an oxidized electron-transfer flavoprotein + 2 H+ <-> crotonyl-CoA + a reduced electron-transfer flavoprotein + CO2  (CCO-CYTOSOL)
   Genes: PP_0158
   Note: BIOCYC: GLUTARYL-COA-DEHYDROGENASE-RXN

348. 3-HYDROXBUTYRYL-COA-DEHYDRATASE-RXN, EC 4.2.1.55
   (3R)-3-hydroxybutanoyl-CoA <-> crotonyl-CoA + H2O  (CCO-CYTOSOL)
   Genes: (PP_4817) or (PP_3000) or (PP_0580)
   Note: BIOCYC: 3-HYDROXBUTYRYL-COA-DEHYDRATASE-RXN

349. RXN-17784, EC 1.3.8.-
   cis-vaccenoyl-CoA + an oxidized electron-transfer flavoprotein + H+ -> (2E,11Z)-octadecenoyl-CoA + a reduced electron-transfer flavoprotein  (CCO-CYTOSOL)
   Genes: (PP_0368) or (PP_2039) or (PP_2048) or (PP_2216) or (PP_2437) or (PP_2762) or (PP_3226) or (PP_3259) or (PP_3354) or (PP_3492) or (PP_3638) or (PP_3725) or (PP_4780)
   Note: BIOCYC: RXN-17784

350. RXN-17785, EC 4.2.1.17
   (2E,11Z)-octadecenoyl-CoA + H2O -> (S)-3-hydroxy-(11Z)-octadecenoyl-CoA  (CCO-CYTOSOL)
   Genes: (PP_2136) or (PP_2217) or (PP_3284)
   Note: BIOCYC: RXN-17785

351. RXN-17786, EC 1.1.1.35
   (S)-3-hydroxy-(11Z)-octadecenoyl-CoA + NAD+ -> 3-oxo-(11Z)-octadecenoyl-CoA + NADH + H+  (CCO-CYTOSOL)
   Genes: (PP_2136) or (PP_2214) or (PP_3282)
   Note: BIOCYC: RXN-17786

352. RXN-17787, EC 2.3.1.16
   3-oxo-(11Z)-octadecenoyl-CoA + CoA -> palmitoleoyl-CoA + acetyl-CoA  (CCO-CYTOSOL)
   Genes: (PP_3754) or (PP_2137) or (PP_2051) or (PP_1377)
   Note: BIOCYC: RXN-17787

353. acetyl-CoA:phosphinothricin N-acetyltransferase, EC 2.3.1.183
   L-phosphinothricin + acetyl-CoA -> N-acetylphosphinothricin + CoA + H+  (CCO-CYTOSOL)
   Genes: PP_1924
   Note: BIOCYC: RXN-9382

354. RXN-18434, EC 2.3.1.267
   an N-terminal L-alanyl-[S5 protein of 30S ribosome] + acetyl-CoA -> an N-terminal N-acetyl-L-alanyl-[S5 protein of 30S ribosome] + CoA + H+  (CCO-CYTOSOL)
   Genes: PP_0697
   Note: BIOCYC: RXN-18434

355. 2.3.1.128-RXN, EC 2.3.1.266
   an N-terminal L-alanyl-[S18 protein of 30S ribosome] + acetyl-CoA -> an N-terminal N-acetyl-L-alanyl-[S18 protein of 30S ribosome] + CoA + H+  (CCO-CYTOSOL)
   Genes: PP_0697
   Note: BIOCYC: 2.3.1.128-RXN

356. MALTACETYLTRAN-RXN-CPD-15717/ACETYL-COA//CPD-18529/CO-A.37., EC 2.3.1.79
   beta-maltose + acetyl-CoA -> 6-O-acetyl-alpha-D-glucopyranosyl-(1->4)-D-glucose + CoA  (CCO-CYTOSOL)
   Genes: PP_5163
   Note: BIOCYC: MALTACETYLTRAN-RXN

357. MALTACETYLTRAN-RXN-ALPHA-MALTOSE/ACETYL-COA//CPD-18529/CO-A.41., EC 2.3.1.79
   alpha-maltose + acetyl-CoA -> 6-O-acetyl-alpha-D-glucopyranosyl-(1->4)-D-glucose + CoA  (CCO-CYTOSOL)
   Genes: PP_5163
   Note: BIOCYC: MALTACETYLTRAN-RXN

358. Acetyl-CoA:maltose O-acetyltransferase, EC 2.3.1.79
   maltose + acetyl-CoA -> 6-O-acetyl-alpha-D-glucopyranosyl-(1->4)-D-glucose + CoA  (CCO-CYTOSOL)
   Genes: PP_5163
   Note: BIOCYC: MALTACETYLTRAN-RXN

359. RXN-17788, EC 1.3.8.-
   palmitoleoyl-CoA + an oxidized electron-transfer flavoprotein + H+ -> (2E,9Z)-hexadecenoyl-CoA + a reduced electron-transfer flavoprotein  (CCO-CYTOSOL)
   Genes: (PP_0368) or (PP_2039) or (PP_2048) or (PP_2216) or (PP_2437) or (PP_2762) or (PP_3226) or (PP_3259) or (PP_3354) or (PP_3492) or (PP_3638) or (PP_3725) or (PP_4780)
   Note: BIOCYC: RXN-17788

360. RXN-17789, EC 4.2.1.17
   (2E,9Z)-hexadecenoyl-CoA + H2O -> (S)-3-hydroxy-(9Z)-hexadecenoyl-CoA  (CCO-CYTOSOL)
   Genes: (PP_2136) or (PP_2217) or (PP_3284)
   Note: BIOCYC: RXN-17789

361. RXN-17790, EC 1.1.1.35
   (S)-3-hydroxy-(9Z)-hexadecenoyl-CoA + NAD+ -> 3-oxo-(9Z)-hexadecenoyl-CoA + NADH + H+  (CCO-CYTOSOL)
   Genes: (PP_2136) or (PP_2214) or (PP_3282)
   Note: BIOCYC: RXN-17790

362. RXN-17791, EC 2.3.1.16
   3-oxo-(9Z)-hexadecenoyl-CoA + CoA -> (7Z)-tetradecenoyl-CoA + acetyl-CoA  (CCO-CYTOSOL)
   Genes: (PP_3754) or (PP_2137) or (PP_2051) or (PP_1377)
   Note: BIOCYC: RXN-17791

363. RXN-17792, EC 1.3.8.-
   (7Z)-tetradecenoyl-CoA + an oxidized electron-transfer flavoprotein + H+ -> (2E,7Z)-tetradecenoyl-CoA + a reduced electron-transfer flavoprotein  (CCO-CYTOSOL)
   Genes: (PP_0368) or (PP_2039) or (PP_2048) or (PP_2216) or (PP_2437) or (PP_2762) or (PP_3226) or (PP_3259) or (PP_3354) or (PP_3492) or (PP_3638) or (PP_3725) or (PP_4780)
   Note: BIOCYC: RXN-17792

364. RXN-17793, EC 4.2.1.17
   (2E,7Z)-tetradecenoyl-CoA + H2O -> (S)-3-hydroxy-(7Z)-tetradecenoyl-CoA  (CCO-CYTOSOL)
   Genes: (PP_3284) or (PP_2217) or (PP_2136)
   Note: BIOCYC: RXN-17793

365. RXN-17794, EC 1.1.1.35
   (S)-3-hydroxy-(7Z)-tetradecenoyl-CoA + NAD+ -> 3-oxo-(7Z)-tetradecenoyl-CoA + NADH + H+  (CCO-CYTOSOL)
   Genes: (PP_2136) or (PP_2214) or (PP_3282)
   Note: BIOCYC: RXN-17794

366. RXN-17795, EC 2.3.1.16
   3-oxo-(7Z)-tetradecenoyl-CoA + CoA -> (5Z)-dodecenoyl-CoA + acetyl-CoA  (CCO-CYTOSOL)
   Genes: (PP_3754) or (PP_2137) or (PP_2051) or (PP_1377)
   Note: BIOCYC: RXN-17795

367. RXN-17796, EC 1.3.8.-
   (5Z)-dodecenoyl-CoA + an oxidized electron-transfer flavoprotein + H+ -> (2E,5Z)-dodecenoyl-CoA + a reduced electron-transfer flavoprotein  (CCO-CYTOSOL)
   Genes: (PP_0368) or (PP_2039) or (PP_2048) or (PP_2216) or (PP_2437) or (PP_2762) or (PP_3226) or (PP_3259) or (PP_3354) or (PP_3492) or (PP_3638) or (PP_3725) or (PP_4780)
   Note: BIOCYC: RXN-17796

368. RXN-17797, EC 4.2.1.17
   (2E,5Z)-dodecenoyl-CoA + H2O -> (S)-3-hydroxy-(5Z)-dodecenoyl-CoA  (CCO-CYTOSOL)
   Genes: (PP_3284) or (PP_2217) or (PP_2136)
   Note: BIOCYC: RXN-17797

369. RXN-17798, EC 1.1.1.35
   (S)-3-hydroxy-(5Z)-dodecenoyl-CoA + NAD+ -> 3-oxo-(5Z)-dodecenoyl-CoA + NADH + H+  (CCO-CYTOSOL)
   Genes: (PP_2136) or (PP_2214) or (PP_3282)
   Note: BIOCYC: RXN-17798

370. RXN-17799, EC 2.3.1.16
   3-oxo-(5Z)-dodecenoyl-CoA + CoA -> (3Z)-dec-3-enoyl-CoA + acetyl-CoA  (CCO-CYTOSOL)
   Genes: (PP_1377) or (PP_2051) or (PP_2137) or (PP_3754)
   Note: BIOCYC: RXN-17799

371. TRANS-2-ENOYL-COA-REDUCTASE-NAD+-RXN-CPD-19148/NAD//CPD-19150/NADH/PROTON.37., EC 1.3.1.44
   (2E,5Z)-dodecenoyl-CoA + NADH + H+ -> (5Z)-dodecenoyl-CoA + NAD+  (CCO-CYTOSOL)
   Genes: PP_4635
   Note: BIOCYC: TRANS-2-ENOYL-COA-REDUCTASE-NAD+-RXN

372. ACYLCOADEHYDROG-RXN-TETRADECANOYL-COA/ETF-Oxidized/PROTON//CPD-15568/ETF-Reduced.61., EC 1.3.8.-
   an oxidized electron-transfer flavoprotein + myristoyl-CoA + H+ -> 2E)-tetradec-2-enoyl-CoA + a reduced electron-transfer flavoprotein  (CCO-CYTOSOL)
   Genes: (PP_0368) or (PP_2039) or (PP_2048) or (PP_2216) or (PP_2437) or (PP_2762) or (PP_3226) or (PP_3259) or (PP_3354) or (PP_3492) or (PP_3638) or (PP_3725) or (PP_4780)
   Note: BIOCYC: ACYLCOADEHYDROG-RXN

373. TRANS-2-ENOYL-COA-REDUCTASE-NAD+-RXN-TETRADECANOYL-COA/NAD//CPD-15568/NADH/PROTON.45., EC 1.3.1.44
   2E)-tetradec-2-enoyl-CoA + NADH + H+ -> myristoyl-CoA + NAD+  (CCO-CYTOSOL)
   Genes: PP_4635
   Note: BIOCYC: TRANS-2-ENOYL-COA-REDUCTASE-NAD+-RXN

374. fatty-acid-CoA thioesterase (tetradecanoate), EC 3.1.2.2
   myristoyl-CoA + H2O -> myristate + CoA + H+  (CCO-CYTOSOL)
   Genes: (PP_2318) or (PP_0418) or (PP_5356) or (PP_5331) or (PP_4975) or (PP_4762) or (PP_2308) or (PP_1466) or (PP_1218)
   Note: BIOCYC: RXN-9626

375. BUTYRATE--COA-LIGASE-RXN-CPD-7836/ATP/CO-A//TETRADECANOYL-COA/AMP/PPI.45., EC 6.2.1.2
   myristate + ATP + CoA -> myristoyl-CoA + AMP + diphosphate  (CCO-CYTOSOL)
   Genes: PP_3458
   Note: BIOCYC: BUTYRATE--COA-LIGASE-RXN

376. ACYLCOASYN-RXN-CPD-7836/ATP/CO-A//TETRADECANOYL-COA/AMP/PPI.45., EC 6.2.1.3
   myristate + ATP + CoA -> myristoyl-CoA + AMP + diphosphate  (CCO-CYTOSOL)
   Genes: (PP_2213) or (PP_2709) or (PP_3724) or (PP_4063) or (PP_2038) or (PP_4549) or (PP_4550) or (PP_3458)
   Note: BIOCYC: ACYLCOASYN-RXN

377. ACYLCOADEHYDROG-RXN-CPD-196/ETF-Oxidized/PROTON//CPD0-2108/ETF-Reduced.51., EC 1.3.8.-
   an oxidized electron-transfer flavoprotein + octanoyl-CoA + H+ -> (2E)-oct-2-enoyl-CoA + a reduced electron-transfer flavoprotein  (CCO-CYTOSOL)
   Genes: (PP_0368) or (PP_2039) or (PP_2048) or (PP_2216) or (PP_2437) or (PP_2762) or (PP_3226) or (PP_3259) or (PP_3354) or (PP_3492) or (PP_3638) or (PP_3725) or (PP_4780)
   Note: BIOCYC: ACYLCOADEHYDROG-RXN

378. TRANS-2-ENOYL-COA-REDUCTASE-NAD+-RXN-CPD-196/NAD//CPD0-2108/NADH/PROTON.35., EC 1.3.1.44
   (2E)-oct-2-enoyl-CoA + NADH + H+ -> octanoyl-CoA + NAD+  (CCO-CYTOSOL)
   Genes: PP_4635
   Note: BIOCYC: TRANS-2-ENOYL-COA-REDUCTASE-NAD+-RXN

379. ACYLCOADEHYDROG-RXN-STEAROYL-COA/ETF-Oxidized/PROTON//CPD-10262/ETF-Reduced.56., EC 1.3.8.-
   an oxidized electron-transfer flavoprotein + stearoyl-CoA + H+ -> (2E)-octadec-2-enoyl-CoA + a reduced electron-transfer flavoprotein  (CCO-CYTOSOL)
   Genes: (PP_0368) or (PP_2039) or (PP_2048) or (PP_2216) or (PP_2437) or (PP_2762) or (PP_3226) or (PP_3259) or (PP_3354) or (PP_3492) or (PP_3638) or (PP_3725) or (PP_4780)
   Note: BIOCYC: ACYLCOADEHYDROG-RXN

380. TRANS-2-ENOYL-COA-REDUCTASE-NAD+-RXN-STEAROYL-COA/NAD//CPD-10262/NADH/PROTON.40., EC 1.3.1.44
   (2E)-octadec-2-enoyl-CoA + NADH + H+ -> stearoyl-CoA + NAD+  (CCO-CYTOSOL)
   Genes: PP_4635
   Note: BIOCYC: TRANS-2-ENOYL-COA-REDUCTASE-NAD+-RXN

381. ACYLCOADEHYDROG-RXN-BUTYRYL-COA/ETF-Oxidized/PROTON//CROTONYL-COA/ETF-Reduced.58., EC 1.3.8.-
   an oxidized electron-transfer flavoprotein + butanoyl-CoA + H+ -> crotonyl-CoA + a reduced electron-transfer flavoprotein  (CCO-CYTOSOL)
   Genes: (PP_0368) or (PP_2039) or (PP_2048) or (PP_2216) or (PP_2437) or (PP_2762) or (PP_3226) or (PP_3259) or (PP_3354) or (PP_3492) or (PP_3638) or (PP_3725) or (PP_4780)
   Note: BIOCYC: ACYLCOADEHYDROG-RXN

382. ACYLCOADEHYDROG-RXN-PALMITYL-COA/ETF-Oxidized/PROTON//CPD0-2117/ETF-Reduced.56., EC 1.3.8.-
   an oxidized electron-transfer flavoprotein + palmitoyl-CoA + H+ -> trans-hexadec-2-enoyl-CoA + a reduced electron-transfer flavoprotein  (CCO-CYTOSOL)
   Genes: (PP_0368) or (PP_2039) or (PP_2048) or (PP_2216) or (PP_2437) or (PP_2762) or (PP_3226) or (PP_3259) or (PP_3354) or (PP_3492) or (PP_3638) or (PP_3725) or (PP_4780)
   Note: BIOCYC: ACYLCOADEHYDROG-RXN

383. TRANS-2-ENOYL-COA-REDUCTASE-NAD+-RXN-PALMITYL-COA/NAD//CPD0-2117/NADH/PROTON.40., EC 1.3.1.44
   trans-hexadec-2-enoyl-CoA + NADH + H+ -> palmitoyl-CoA + NAD+  (CCO-CYTOSOL)
   Genes: PP_4635
   Note: BIOCYC: TRANS-2-ENOYL-COA-REDUCTASE-NAD+-RXN

384. ACYLCOADEHYDROG-RXN-HEXANOYL-COA/ETF-Oxidized/PROTON//CPD0-2121/ETF-Reduced.56., EC 1.3.8.-
   an oxidized electron-transfer flavoprotein + hexanoyl-CoA + H+ -> trans-hex-2-enoyl-CoA + a reduced electron-transfer flavoprotein  (CCO-CYTOSOL)
   Genes: (PP_0368) or (PP_2039) or (PP_2048) or (PP_2216) or (PP_2437) or (PP_2762) or (PP_3226) or (PP_3259) or (PP_3354) or (PP_3492) or (PP_3638) or (PP_3725) or (PP_4780)
   Note: BIOCYC: ACYLCOADEHYDROG-RXN

385. BUTYRATE--COA-LIGASE-RXN-CPD-10244/ATP/CO-A//CPD-17312/AMP/PPI.38., EC 6.2.1.2
   (4Z,7Z,10Z,13Z,16Z,19Z)-docosahexaenoate + ATP + CoA -> (4Z,7Z,10Z,13Z,16Z,19Z)-docosahexaenoyl-CoA + AMP + diphosphate  (CCO-CYTOSOL)
   Genes: PP_3458
   Note: BIOCYC: BUTYRATE--COA-LIGASE-RXN

386. ACYL-COA-HYDROLASE-RXN, EC 3.1.2.20
   an acyl-CoA + H2O -> a carboxylate + CoA + H+  (CCO-CYTOSOL)
   Genes: (PP_1218) or (PP_1466) or (PP_2308) or (PP_4762) or (PP_4975) or (PP_5331) or (PP_5356)
   Note: BIOCYC: ACYL-COA-HYDROLASE-RXN

387. 23S rRNA (uracil1939-C5)-methyltransferase, EC 2.1.1.190
   a uracil1939 in 23S rRNA + S-adenosyl-L-methionine -> a 5-methyluracil1939 in 23S rRNA + S-adenosyl-L-homocysteine + H+  (CCO-CYTOSOL)
   Genes: PP_1655
   Note: BIOCYC: RXN-11601

388. RXN-19195, EC 6.2.1.2
   3-pentenoate + ATP + CoA -> 3-pentenoyl-CoA + AMP + diphosphate  (CCO-CYTOSOL)
   Genes: PP_3458
   Note: BIOCYC: RXN-19195

389. RXN-16427, EC 2.7.7.77
   MoO2-molybdopterin cofactor + ATP + H+ -> adenylyl molybdenum cofactor + diphosphate  (CCO-CYTOSOL)
   Genes: PP_3457
   Note: BIOCYC: RXN-16427

390. 2-HALOACID-DEHALOGENASE-RXN, EC 3.8.1.2, 3.8.1.10
   an (S)-2-haloacid + H2O -> an (R)-2-hydroxyacid + a halide anion + H+  (CCO-CYTOSOL)
   Genes: PP_5231
   Note: BIOCYC: 2-HALOACID-DEHALOGENASE-RXN

391. 2.1.1.77-RXN
   a [protein]-L-beta-isoaspartate + S-adenosyl-L-methionine -> a protein L-beta-isoaspartate alpha-methyl ester + S-adenosyl-L-homocysteine  (CCO-CYTOSOL)
   Genes: PP_1621
   Note: BIOCYC: 2.1.1.77-RXN

392. 1.2.1.13-RXN
   3-phospho-D-glyceroyl-phosphate + NADPH + H+ -> D-glyceraldehyde 3-phosphate + NADP+ + phosphate  (CCO-CYTOSOL)
   Genes: (PP_3443) or (PP_2149) or (PP_1009) or (PP_0665)
   Note: BIOCYC: 1.2.1.13-RXN

393. RXN0-5510, EC 3.6.1.-
   a 5' triphospho-[mRNA] + H2O <-> a 5'-phospho-[mRNA] + diphosphate + H+  (CCO-CYTOSOL)
   Genes: PP_5146
   Note: BIOCYC: RXN0-5510

394. 23S rRNA (cytosine1962-C5)-methyltransferase, EC 2.1.1.191
   a cytosine1962 in 23S rRNA + S-adenosyl-L-methionine -> a 5-methylcytosine1962 in 23S rRNA + S-adenosyl-L-homocysteine + H+  (CCO-CYTOSOL)
   Genes: PP_5127
   Note: BIOCYC: RXN-11602

395. 16S rRNA (uracil1498-N3)-methyltransferase, EC 2.1.1.193
   a uracil1498 in 16S rRNA + S-adenosyl-L-methionine -> an N3-methyluracil1498 in 16S rRNA + S-adenosyl-L-homocysteine + H+  (CCO-CYTOSOL)
   Genes: (PP_4985) or (PP_5019)
   Note: BIOCYC: RXN-11598

396. 2-methoxy-6-polyprenyl-1,4-benzoquinol methylase, EC 2.1.1.201
   a 2-methoxy-6-all-trans-polyprenyl-1,4-benzoquinol + S-adenosyl-L-methionine -> a 6-methoxy-3-methyl-2-all-trans-polyprenyl-1,4-benzoquinol + S-adenosyl-L-homocysteine + H+  (CCO-CYTOSOL)
   Genes: PP_5011
   Note: BIOCYC: RXN-11754

397. Pus7 protein, EC 5.4.99.27
   a uridine13 in tRNA -> a pseudouridine13 in tRNA  (CCO-CYTOSOL)
   Genes: PP_1619
   Note: BIOCYC: RXN-11841

398. RXN0-6998, EC 2.1.1.266
   adenine2030 in 23S rRNA + S-adenosyl-L-methionine -> an N6-methyladenine2030 in 23S rRNA + S-adenosyl-L-homocysteine + H+  (CCO-CYTOSOL)
   Genes: PP_4945
   Note: BIOCYC: RXN0-6998

399. 1.20.1.1-RXN
   phosphonate + NAD+ + H2O <-> NADH + H+ + phosphate  (CCO-CYTOSOL)
   Genes: PP_3376
   Note: BIOCYC: 1.20.1.1-RXN

400. 2.7.7.60-RXN
   2-C-methyl-D-erythritol 4-phosphate + CTP + H+ <-> 4-(cytidine 5'-diphospho)-2-C-methyl-D-erythritol + diphosphate  (CCO-CYTOSOL)
   Genes: PP_1614
   Note: BIOCYC: 2.7.7.60-RXN

401. 2.7.1.148-RXN
   4-(cytidine 5'-diphospho)-2-C-methyl-D-erythritol + ATP <-> 2-phospho-4-(cytidine 5'-diphospho)-2-C-methyl-D-erythritol + ADP + H+  (CCO-CYTOSOL)
   Genes: PP_0723
   Note: BIOCYC: 2.7.1.148-RXN

402. 2PGADEHYDRAT-RXN, EC 4.2.1.11
   2-phospho-D-glycerate <-> phosphoenolpyruvate + H2O  (CCO-CYTOSOL)
   Genes: PP_1612
   Note: BIOCYC: 2PGADEHYDRAT-RXN

403. RXN-14192, EC 2.7.1.40
   phosphoenolpyruvate + dADP + H+ -> dATP + pyruvate  (CCO-CYTOSOL)
   Genes: (PP_1362) or (PP_4301)
   Note: BIOCYC: RXN-14192

404. RXN-14117, EC 2.7.1.40
   GDP + phosphoenolpyruvate + H+ -> GTP + pyruvate  (CCO-CYTOSOL)
   Genes: (PP_1362) or (PP_4301)
   Note: BIOCYC: RXN-14117

405. RXN-14207, EC 2.7.1.40
   dGDP + phosphoenolpyruvate + H+ -> dGTP + pyruvate  (CCO-CYTOSOL)
   Genes: (PP_1362) or (PP_4301)
   Note: BIOCYC: RXN-14207

406. 2.5.1.19-RXN
   shikimate 3-phosphate + phosphoenolpyruvate <-> 5-enolpyruvoyl-shikimate 3-phosphate + phosphate  (CCO-CYTOSOL)
   Genes: PP_1770
   Note: BIOCYC: 2.5.1.19-RXN

407. 2.7.3.9-RXN
   an [HPr]-L-histidine + phosphoenolpyruvate -> an [HPr protein]-Npi-phospho-L-histidine + pyruvate  (CCO-CYTOSOL)
   Genes: (PP_5145) or (PP_0793)
   Note: BIOCYC: 2.7.3.9-RXN

408. RXN-17354
   a [PTS enzyme I]-L-histidine + phosphoenolpyruvate -> a [PTS enzyme I]-Npi-phospho-L-histidine + pyruvate  (CCO-CYTOSOL)
   Genes: (PP_0793) or (PP_5145)
   Note: BIOCYC: RXN-17354

409. RXN-17355
   a [PTS enzyme I]-Npi-phospho-L-histidine + an [HPr]-L-histidine -> a [PTS enzyme I]-L-histidine + an [HPr protein]-Npi-phospho-L-histidine  (CCO-CYTOSOL)
   Genes: (PP_0793) or (PP_5145)
   Note: BIOCYC: RXN-17355

410. 4-methylumbelliferyl sulfatase, EC 3.1.6.1
   an aryl sulfate + H2O -> a phenol + sulfate + H+  (CCO-CYTOSOL)
   Genes: (PP_1033) or (PP_2852) or (PP_2974) or (PP_3352)
   Note: BIOCYC: ARYLSULFAT-RXN

411. RXN0-1281, EC 1.1.1.-
   a uridine in tRNA + NADPH + H+ -> a 5,6-dihydrouridine in tRNA + NADP+  (CCO-CYTOSOL)
   Genes: (PP_1981) or (PP_2169) or (PP_4820)
   Note: BIOCYC: RXN0-1281

412. 1.2.99.7-RXN-CPD-8490/FAD/WATER//CPD-3617/FADH2.35.
   decanal + FAD + H2O -> FADH2 + decanoate  (CCO-CYTOSOL)
   Genes: (PP_3308) or (PP_3309) or (PP_3310)
   Note: BIOCYC: 1.2.99.7-RXN

413. 1.2.99.7-RXN-CPD-7880/FAD/WATER//DODECANOATE/FADH2.38.
   dodecanal + FAD + H2O -> FADH2 + laurate  (CCO-CYTOSOL)
   Genes: (PP_3308) or (PP_3309) or (PP_3310)
   Note: BIOCYC: 1.2.99.7-RXN

414. 1.2.99.7-RXN-SALICYLALDEHYDE/FAD/WATER//CPD-110/FADH2.41.
   salicylaldehyde + FAD + H2O -> salicylate + FADH2  (CCO-CYTOSOL)
   Genes: (PP_3308) or (PP_3309) or (PP_3310)
   Note: BIOCYC: 1.2.99.7-RXN

415. 1.2.1.65-RXN
   salicylaldehyde + NAD+ + H2O <-> salicylate + NADH + 2 H+  (CCO-CYTOSOL)
   Genes: (PP_2680) or (PP_2487) or (PP_0545)
   Note: BIOCYC: 1.2.1.65-RXN

416. 1.2.99.7-RXN-PHENYLACETALDEHYDE/FAD/WATER//PHENYLACETATE/FADH2.50.
   phenylacetaldehyde + FAD + H2O -> phenylacetate + FADH2  (CCO-CYTOSOL)
   Genes: (PP_3308) or (PP_3309) or (PP_3310)
   Note: BIOCYC: 1.2.99.7-RXN

417. 1.2.99.7-RXN-CPD-371/FAD/WATER//CPD-195/FADH2.33.
   1-octanal + FAD + H2O -> FADH2 + octanoate  (CCO-CYTOSOL)
   Genes: (PP_3308) or (PP_3309) or (PP_3310)
   Note: BIOCYC: 1.2.99.7-RXN

418. Acyl-homoserine-lactone acylase, EC 3.5.1.97
   VAI-1-2 + H2O <-> L-homoserine lactone + octanoate  (CCO-CYTOSOL)
   Genes: (PP_2901) or (PP_1108)
   Note: BIOCYC: RXN-10045

419. Acyl-homoserine-lactone acylase, EC 3.5.1.97
   HAI-1 + H2O <-> L-homoserine lactone + (R)-3-hydroxybutanoate  (CCO-CYTOSOL)
   Genes: (PP_2901) or (PP_1108)
   Note: BIOCYC: RXN-10041

420. Acyl-homoserine-lactone acylase, EC 3.5.1.97
   AAI-1 + H2O <-> 3-oxooctanoate + L-homoserine lactone  (CCO-CYTOSOL)
   Genes: (PP_2901) or (PP_1108)
   Note: BIOCYC: RXN-10046

421. C4-homoserine lactone acylase, EC 3.5.1.97
   PAI-1-2 + H2O <-> L-homoserine lactone + butanoate  (CCO-CYTOSOL)
   Genes: (PP_2901) or (PP_1108)
   Note: BIOCYC: RXN-10043

422. Acyl-homoserine-lactone acylase, EC 3.5.1.97
   VAI-1 + H2O <-> 3-oxohexanoate + L-homoserine lactone  (CCO-CYTOSOL)
   Genes: (PP_2901) or (PP_1108)
   Note: BIOCYC: RXN-10044

423. 3-HYDROXYBUTYRATE-DEHYDROGENASE-RXN, EC 1.1.1.30
   (R)-3-hydroxybutanoate + NAD+ <-> acetoacetate + NADH + H+  (CCO-CYTOSOL)
   Genes: PP_3073
   Note: BIOCYC: 3-HYDROXYBUTYRATE-DEHYDROGENASE-RXN

424. 1.2.99.7-RXN-CPD-665/FAD/WATER//PROPIONATE/FADH2.36.
   1-propanal + FAD + H2O -> propanoate + FADH2  (CCO-CYTOSOL)
   Genes: (PP_3308) or (PP_3309) or (PP_3310)
   Note: BIOCYC: 1.2.99.7-RXN

425. 1.2.99.7-RXN-CPD-14926/FAD/WATER//CPD-14927/FADH2.37.
   phytenal + FAD + H2O -> FADH2 + phytenate  (CCO-CYTOSOL)
   Genes: (PP_3308) or (PP_3309) or (PP_3310)
   Note: BIOCYC: 1.2.99.7-RXN

426. 1.5.1.20-RXN
   a 5-methyltetrahydrofolate + NAD+ <-> a 5,10-methylenetetrahydrofolate + NADH + H+  (CCO-CYTOSOL)
   Genes: (PP_4638) or (PP_4977)
   Note: BIOCYC: 1.5.1.20-RXN

427. 3.4.11.18-RXN
   a peptide with an N-terminal L-methionine + H2O -> a peptide + L-methionine + H+  (CCO-CYTOSOL)
   Genes: PP_1590
   Note: BIOCYC: 3.4.11.18-RXN

428. RXN-17920
   a [DNA ligase]-L-lysine + NAD+ -> a [DNA ligase]-N6-(5'-adenylyl)-L-lysine + beta-nicotinamide D-ribonucleotide + 2 H+  (CCO-CYTOSOL)
   Genes: (PP_3260) or (PP_4274) or (PP_4968)
   Note: BIOCYC: RXN-17920

429. 3.4.17.13-RXN
   N-acetyl-D-glucosaminyl-N-acetylmuramoyl-L-alanyl-D-glutamyl-6-carboxy-L-lysyl-D-alanine + H2O -> N-acetyl-D-glucosaminyl-N-acetylmuramoyl-L-alanyl-D-glutamyl-6-carboxy-L-lysine + D-alanine  (CCO-CYTOSOL)
   Genes: PP_4799
   Note: BIOCYC: 3.4.17.13-RXN

430. D-alanine:oxygen oxidoreductase (deaminating), EC 1.4.3.19
   D-alanine + oxygen + H2O -> pyruvate + hydrogen peroxide + ammonium  (CCO-CYTOSOL)
   Genes: PP_0612
   Note: BIOCYC: RXN-8672

431. RXN-19249, EC 3.4.16.4
   Nalpha,Nepsilon-diacetyl-lysyl-D-alanyl-D-alanine + H2O <-> Nalpha,Nepsilon-diacetyl-lysyl-D-alanine + D-alanine + H+  (CCO-CYTOSOL)
   Genes: (PP_1331) or (PP_4803)
   Note: BIOCYC: RXN-19249

432. RXN-19256, EC 3.4.16.4
   N-acetyl-muramoyl-(L-alanyl-gamma-D-glutamyl-L-lysyl-D-alanyl-D-alanine) + H2O <-> N-acetyl-muramoyl-(L-alanyl-gamma-D-glutamyl-L-lysyl-D-alanine) + D-alanine  (CCO-CYTOSOL)
   Genes: (PP_1331) or (PP_4803)
   Note: BIOCYC: RXN-19256

433. RXN-19253, EC 3.4.16.4
   L-alanyl-gamma-D-glutamyl-L-lysyl-D-alanyl-D-alanine + H2O <-> L-alanyl-gamma-D-glutamyl-L-lysyl-D-alanine + D-alanine  (CCO-CYTOSOL)
   Genes: (PP_1331) or (PP_4803)
   Note: BIOCYC: RXN-19253

434. 23S rRNA (guanine745-N1)-methyltransferase, EC 2.1.1.187
   a guanine745 in 23S rRNA + S-adenosyl-L-methionine -> an N1-methylguanine745 in 23S rRNA + S-adenosyl-L-homocysteine + H+  (CCO-CYTOSOL)
   Genes: PP_1524
   Note: BIOCYC: RXN-11573

435. RXN0-5285, EC 5.1.2.-
   L-idarate <-> D-glucarate  (CCO-CYTOSOL)
   Genes: PP_4757
   Note: BIOCYC: RXN0-5285

436. 16S rRNA (guanine1516-N2)-methyltransferase, EC 2.1.1.242
   a guanine1516 in 16S rRNA + S-adenosyl-L-methionine -> an N2-methylguanine1516 in 16S rRNA + S-adenosyl-L-homocysteine + H+  (CCO-CYTOSOL)
   Genes: PP_1513
   Note: BIOCYC: RXN0-6731

437. 3-hydroxyisovaleryl-CoA hydratase, EC 4.2.1.17
   3-hydroxyisovaleryl-CoA <-> (E)-2-methylcrotonoyl-CoA + H2O  (CCO-CYTOSOL)
   Genes: (PP_2136) or (PP_2217) or (PP_3284)
   Note: BIOCYC: RXN-14266

438. MJ0883 (gene name), EC 2.1.1.228
   a guanine37 in tRNA + S-adenosyl-L-methionine -> an N1-methylguanine37 in tRNA + S-adenosyl-L-homocysteine + H+  (CCO-CYTOSOL)
   Genes: PP_1464
   Note: BIOCYC: RXN-12458

439. RXN0-1441-ADENOSINE_DIPHOSPHATE_RIBOSE/WATER//AMP/CPD-16551/PROTON.57., EC 3.6.1.13, 3.6.1.53
   ADP-D-ribose + H2O -> beta-D-ribose 5-phosphate + AMP + 2 H+  (CCO-CYTOSOL)
   Genes: PP_4919
   Note: BIOCYC: RXN0-1441

440. RXN-15346
   beta-D-ribose 5-phosphate -> aldehydo-D-ribose 5-phosphate  (CCO-CYTOSOL)
   Note: BIOCYC: RXN-15346

441. RXN0-1441-ADENOSINE_DIPHOSPHATE_RIBOSE/WATER//AMP/CPD-15318/PROTON.57., EC 3.6.1.13, 3.6.1.53
   ADP-D-ribose + H2O -> alpha-D-ribose 5-phosphate + AMP + 2 H+  (CCO-CYTOSOL)
   Genes: PP_4919
   Note: BIOCYC: RXN0-1441

442. RXN-15345
   alpha-D-ribose 5-phosphate -> beta-D-ribose 5-phosphate  (CCO-CYTOSOL)
   Note: BIOCYC: RXN-15345

443. RXN-14997
   alpha-D-ribose 5-phosphate -> aldehydo-D-ribose 5-phosphate  (CCO-CYTOSOL)
   Note: BIOCYC: RXN-14997

444. RXN0-5375
   methyl red + 2 NADH + 2 H+ -> N,N-dimethyl-1,4-phenylenediamine + anthranilate + 2 NAD+  (CCO-CYTOSOL)
   Genes: (PP_2866) or (PP_4538)
   Note: BIOCYC: RXN0-5375

445. RXN-14267, EC 3.5.1.28
   N-acetyl-alpha-D-muramoyl-L-alanine(1-) + H2O -> N-acetyl-D-muramate + L-alanine  (CCO-CYTOSOL)
   Genes: (PP_0130) or (PP_0789) or (PP_4897)
   Note: BIOCYC: RXN-14267

446. 3.4.24.32-RXN-CPD-7695/WATER//CPD-15797/CPD-15384.36., EC 3.5.1.28
   ditrans,octacis-undecaprenyldiphospho-N-acetyl-(N-acetyl-beta-D-glucosaminyl)muramoyl-L-alanyl-gamma-D-glutamyl-L-lysyl-D-alanyl-D-alanine + H2O -> ditrans,octacis-undecaprenyldiphospho-N-acetyl-(N-acetylglucosaminyl)muramate + L-alanyl-gamma-D-glutamyl-L-lysyl-D-alanyl-D-alanine  (CCO-CYTOSOL)
   Genes: (PP_0130) or (PP_0789) or (PP_4897)
   Note: BIOCYC: 3.4.24.32-RXN

447. 3.4.24.32-RXN-C6/WATER//CPD-15797/CPD0-1085.30., EC 3.5.1.28
   ditrans,octacis-undecaprenyldiphospho-[(N-acetyl-beta-D-glucosaminyl)-(1,4)-]-N-acetyl-alpha-D-muramoyl-L-alanyl-gamma-D-glutamyl-meso-2,6-diaminopimeloyl-D-alanyl-D-alanine + H2O -> L-alanyl-gamma-D-glutamyl-meso-2,6-diaminopimeloyl-D-alanyl-D-alanine + ditrans,octacis-undecaprenyldiphospho-N-acetyl-(N-acetylglucosaminyl)muramate  (CCO-CYTOSOL)
   Genes: (PP_0130) or (PP_0789) or (PP_4897)
   Note: BIOCYC: 3.4.24.32-RXN

448. RXN-16938, EC 3.5.1.28
   a peptidoglycan dimer with pentapeptide stems (meso-diaminopimelate containing) + H2O -> a peptidoglycan dimer with pentapeptide stem (meso-diaminopimelate containing) + L-alanyl-gamma-D-glutamyl-meso-2,6-diaminopimeloyl-D-alanyl-D-alanine  (CCO-IN)
   Note: BIOCYC: RXN-16938

449. 3-HYDROXYISOBUTYRYL-COA-HYDROLASE-RXN, EC 3.1.2.4
   (S)-3-hydroxy-isobutanoyl-CoA + H2O -> (S)-3-hydroxy-isobutanoate + CoA + H+  (CCO-CYTOSOL)
   Genes: PP_1412
   Note: BIOCYC: 3-HYDROXYISOBUTYRYL-COA-HYDROLASE-RXN

450. 5'-monosubstituted-hydantoin racemase, EC 5.1.99.5
   a D-5-monosubstituted hydantoin <-> an L-5-monosubstituted hydantoin  (CCO-CYTOSOL)
   Genes: PP_4310
   Note: BIOCYC: RXN-9781

451. RXN-9387, EC 5.1.99.5
   (5R)-5-benzyl-hydantoin <-> (5S)-5-benzyl-hydantoin  (CCO-CYTOSOL)
   Genes: PP_4310
   Note: BIOCYC: RXN-9387

452. 16S PsiI516 synthase, EC 5.4.99.19
   a uridine516 in 16S rRNA <-> a 16S rRNA pseudouridine516  (CCO-CYTOSOL)
   Genes: PP_1409
   Note: BIOCYC: RXN-11833

453. RXN-8036-CPD-7417/WATER//CPD-7418/GLC.29., EC 3.2.1.21
   cis-coumarinic acid-beta-D-glucoside + H2O -> coumarinate + beta-D-glucopyranose  (CCO-CYTOSOL)
   Genes: PP_1403
   Note: BIOCYC: RXN-8036

454. RXN-14260-MALTOPENTAOSE/GLC//MALTOTETRAOSE/CPD-15717.43., EC 2.4.1.25
   maltopentaose + beta-D-glucopyranose <-> maltotetraose + beta-maltose  (CCO-CYTOSOL)
   Genes: PP_4052
   Note: BIOCYC: RXN-14260

455. RXN-14260-MALTOPENTAOSE/ALPHA-GLUCOSE//MALTOTETRAOSE/CPD-15717.53., EC 2.4.1.25
   alpha-D-glucopyranose + maltopentaose <-> maltotetraose + beta-maltose  (CCO-CYTOSOL)
   Genes: PP_4052
   Note: BIOCYC: RXN-14260

456. RXN-14260-MALTOPENTAOSE/Glucopyranose//MALTOTETRAOSE/CPD-15717.53., EC 2.4.1.25
   D-glucopyranose + maltopentaose <-> maltotetraose + beta-maltose  (CCO-CYTOSOL)
   Genes: PP_4052
   Note: BIOCYC: RXN-14260

457. RXN-14261-MALTOHEXAOSE/GLC//MALTOPENTAOSE/CPD-15717.42., EC 2.4.1.25
   maltohexaose + beta-D-glucopyranose <-> maltopentaose + beta-maltose  (CCO-CYTOSOL)
   Genes: PP_4052
   Note: BIOCYC: RXN-14261

458. RXN-14261-MALTOHEXAOSE/ALPHA-GLUCOSE//MALTOPENTAOSE/CPD-15717.52., EC 2.4.1.25
   maltohexaose + alpha-D-glucopyranose <-> maltopentaose + beta-maltose  (CCO-CYTOSOL)
   Genes: PP_4052
   Note: BIOCYC: RXN-14261

459. RXN-14261-MALTOHEXAOSE/Glucopyranose//MALTOPENTAOSE/CPD-15717.52., EC 2.4.1.25
   maltohexaose + D-glucopyranose <-> maltopentaose + beta-maltose  (CCO-CYTOSOL)
   Genes: PP_4052
   Note: BIOCYC: RXN-14261

460. AMYLOMALT-RXN-MALTOTETRAOSE/GLC//MALTOTRIOSE/CPD-15717.41., EC 2.4.1.25
   beta-D-glucopyranose + maltotetraose <-> maltotriose + beta-maltose  (CCO-CYTOSOL)
   Genes: PP_4052
   Note: BIOCYC: AMYLOMALT-RXN

461. AMYLOMALT-RXN-MALTOTETRAOSE/ALPHA-GLUCOSE//MALTOTRIOSE/CPD-15717.51., EC 2.4.1.25
   alpha-D-glucopyranose + maltotetraose <-> maltotriose + beta-maltose  (CCO-CYTOSOL)
   Genes: PP_4052
   Note: BIOCYC: AMYLOMALT-RXN

462. AMYLOMALT-RXN-MALTOTETRAOSE/Glucopyranose//MALTOTRIOSE/CPD-15717.51., EC 2.4.1.25
   D-glucopyranose + maltotetraose <-> maltotriose + beta-maltose  (CCO-CYTOSOL)
   Genes: PP_4052
   Note: BIOCYC: AMYLOMALT-RXN

463. MALTODEG-RXN-MALTOHEXAOSE/CPD-15717//CPD0-1133/GLC.38.
   maltohexaose + beta-maltose -> maltoheptaose + beta-D-glucopyranose  (CCO-CYTOSOL)
   Genes: PP_4052
   Note: BIOCYC: MALTODEG-RXN

464. RXN-14286, EC 2.4.1.1
   maltoheptaose + phosphate -> alpha-D-glucopyranose 1-phosphate + maltohexaose  (CCO-CYTOSOL)
   Genes: PP_5041
   Note: BIOCYC: RXN-14286

465. GLUCOSE-1-PHOSPHAT-RXN-GLC-1-P/WATER//GLC/Pi.22., EC 3.1.3.10
   alpha-D-glucopyranose 1-phosphate + H2O -> beta-D-glucopyranose + phosphate  (CCO-CYTOSOL)
   Genes: PP_2052
   Note: BIOCYC: GLUCOSE-1-PHOSPHAT-RXN